Xenobiotics metabolism in Lactobacillus crispatus JV V01
Subsystem of AGORA2 Lactobacillus crispatus JV V01, a genome-scale metabolic model of Lactobacillus crispatus JV V01, version 2.01. It holds 23 reactions and 18 genes.
Reactions are grouped by the subsystem they have in other AGORA2 strains.

- 2-Aryl-2-methylmalonate + proton <-> 2-Arylpropionate + Carbon dioxide in the cytoplasm. 2-Aryl-2-methylmalonate carboxy-lyase, encoded by WP_005720576.1 or HMPREF0506_RS08160.
- Aldophosphamide + proton + Nicotinamide adenine dinucleotide - reduced <-> Alcophosphamide + Nicotinamide adenine dinucleotide in the cytoplasm. alcophosphamide:NAD+ oxidoreductase, encoded by HMPREF0506_RS03365 or HMPREF0506_RS03455.
- Water + Nicotinamide adenine dinucleotide + o-Formylbenzoic acid <-> 2 proton + Nicotinamide adenine dinucleotide - reduced + Phthalate in the cytoplasm. 2-carboxybenzaldehyde dehydrogenase, encoded by WP_005718906.1 or HMPREF0506_RS02780.
- cis-3-Chloro-2-propene-1-ol + Nicotinamide adenine dinucleotide <-> cis-3-Chloroallyl aldehyde + proton + Nicotinamide adenine dinucleotide - reduced in the cytoplasm. cis-3-Chloro-2-propene-1-ol:NAD+ oxidoreductase, encoded by HMPREF0506_RS03455 or HMPREF0506_RS03365.
- Cyclopropylmelamine + Water + proton <-> N-Cyclopropylammeline + Ammonium in the cytoplasm. Cyromazine hydrolase, encoded by HMPREF0506_RS01270.
- N-Cyclopropylammeline + Water + proton <-> N-Cyclopropylammelide + Ammonium in the cytoplasm. N-Cyclopropylammeline Hydrolase, encoded by HMPREF0506_RS01270.
- N-Cyclopropylammelide + Water + proton <-> Cyanuric acid + Cyclopropylamine in the cytoplasm. N-Cyclopropylammelide Hydrolase, encoded by HMPREF0506_RS01270.
- Dichloromethane + Water <-> 2 Hydrochloric Acid + formaldehyde in the cytoplasm. Dichloromethane chloride-lyase (chloride-hydrolysing), encoded by HMPREF0506_RS01740 or WP_005721521.1.
- formaldehyde + Mycothiol + Nicotinamide adenine dinucleotide <-> proton + Nicotinamide adenine dinucleotide - reduced + S-Formylmycothiol in the cytoplasm. formaldehyde:NAD+ oxidoreductase (mycothiol-formylating), encoded by HMPREF0506_RS02780 or WP_005718906.1.
- 5-Deoxy-5-fluorocytidine + Water + proton <-> 5-Deoxy-5-fluorouridine + Ammonium in the cytoplasm. 5-deoxy-5-fluorocytidine aminohydrolase, encoded by HMPREF0506_RS04300.
- Water + 2-(2-Hydroxyphenyl)benzenesulfinate <-> 2-Hydroxybiphenyl + proton + Sulfite in the cytoplasm. 2-hydroxybiphenyl-2-sulfinate sulfohydrolase, encoded by HMPREF0506_RS06345.
- Chloral Hydrate + proton + Nicotinamide adenine dinucleotide - reduced -> Trichloroethanol + Water + Nicotinamide adenine dinucleotide in the cytoplasm. Trichloroethanol:NAD+ Oxidoreductase (EC 1.1.1.1), encoded by HMPREF0506_RS03365 or HMPREF0506_RS03455.
- 2-Hydroxy-4-hydroxymethyl-benzaldehyde + Water + Nicotinamide adenine dinucleotide <-> 4-Hydroxymethylsalicylate + 2 proton + Nicotinamide adenine dinucleotide - reduced in the cytoplasm. 4-Hydroxymethylsalicylaldehyde: NAD+ Oxidoreductase, encoded by WP_005718906.1 or HMPREF0506_RS02780.
- 1-Hydroxy-2-naphthaldehyde + Water + Nicotinamide adenine dinucleotide <-> 1-Hydroxy-2-naphthoate + 2 proton + Nicotinamide adenine dinucleotide - reduced in the cytoplasm. 1-Hydroxy-2-naphthaldehyde: NAD+ Oxidoreductase, encoded by WP_005718906.1 or HMPREF0506_RS02780.
- 4-Hydroxy-5-phenyltetrahydro-1,3-oxazin-2-one + Nicotinamide adenine dinucleotide <-> 5-Phenyl-1,3-oxazinane-2,4-dione + proton + Nicotinamide adenine dinucleotide - reduced in the cytoplasm. 4-hydroxy-5-phenyltetrahydro-1,3-oxazin-2-one:NAD+ oxidoreductase, encoded by HMPREF0506_RS03365 or HMPREF0506_RS03455.
- ATP + Deoxy-5-methylcytidylate <-> 5-Methyldeoxycytidine diphosphate + ADP in the cytoplasm. ATP:5-methyldeoxycytidine-5-phosphate phosphotransferase, encoded by pyrH.
- Water + 2-Hydroxy-3-methylbenzaldehyde + Nicotinamide adenine dinucleotide <-> 3-Methylsalicylate + 2 proton + Nicotinamide adenine dinucleotide - reduced in the cytoplasm. 3-Methylsalicylaldehyde: NAD+ Oxidoreductase, encoded by HMPREF0506_RS02780 or WP_005718906.1.
- 1-Naphthaldehyde + Water + Nicotinamide adenine dinucleotide <-> alpha-Naphthoic acid + 2 proton + Nicotinamide adenine dinucleotide - reduced in the cytoplasm. 1-Naphthaldehyde: NAD+ Oxidoreductase, encoded by HMPREF0506_RS02780 or WP_005718906.1.
- 2-Naphthaldehyde + Water + Nicotinamide adenine dinucleotide <-> beta-Naphthoic acid + 2 proton + Nicotinamide adenine dinucleotide - reduced in the cytoplasm. 2-Naphthaldehyde: NAD+ Oxidoreductase, encoded by HMPREF0506_RS02780 or WP_005718906.1.
- 2-Phenyl-1,3-propanediol monocarbamate + Nicotinamide adenine dinucleotide <-> 3-Carbamoyl-2-phenylpropionaldehyde + proton + Nicotinamide adenine dinucleotide - reduced in the cytoplasm. 2-phenyl-1,3-propanediol monocarbamate:NAD+ oxidoreductase, encoded by HMPREF0506_RS03455 or HMPREF0506_RS03365.
- ATP + Streptomycin <-> ADP + Streptomycin 6-phosphate in the cytoplasm. ATP:streptomycin 6-phosphotransferase, encoded by E6A57_RS09810 or E6A57_RS09805 or HMPREF0506_RS05910 or HMPREF0506_RS05915.
- Nicotinamide adenine dinucleotide + trans-3-Chloro-2-propene-1-ol <-> proton + Nicotinamide adenine dinucleotide - reduced + trans-3-Chloroallyl aldehyde in the cytoplasm. trans-3-Chloro-2-propene-1-ol:NAD+ oxidoreductase, encoded by HMPREF0506_RS03365 or HMPREF0506_RS03455.
- ATP + Viomycin <-> ADP + proton + O-Phosphoviomycin in the cytoplasm. ATP:viomycin O-phosphotransferase, encoded by WP_005720938.1 or WP_005720293.1.

Genes: WP_005720576.1, HMPREF0506_RS08160, HMPREF0506_RS03365, HMPREF0506_RS03455, WP_005718906.1, HMPREF0506_RS02780, HMPREF0506_RS01270, HMPREF0506_RS01740, WP_005721521.1, HMPREF0506_RS04300, HMPREF0506_RS06345, pyrH, E6A57_RS09810, E6A57_RS09805, HMPREF0506_RS05910, HMPREF0506_RS05915, WP_005720938.1, WP_005720293.1